Path2Models BMID000000141413: Toluene degradation
Organism: Francisella tularensis subsp. tularensis TI0902
1 reaction and 1 gene.
The model assigns no subsystems; reactions are grouped by the KEGG pathway of their KEGG reaction, so a group may be only a fragment of its pathway. Arrows are two-way because the pipeline did not curate directions.

1. Toluene,NADPH:oxogen oxidoreductase (3-hydroxylating) (MNXR15357_i), EC 1.14.13.-
   H2O + 3-phenylphenol + NADP(+) ⇌ H(+) + dioxygen + NADPH + toluene  (intracellular)
   Genes: FTV_0791